One subsystem of model_modified (SysBioChalmers/EnzymeConstrained_humanModels), a genome-scale metabolic model of Homo sapiens: 84 reactions and 85 genes.

reaction | equation | compartment | EC | gene rule | PMID
HMR_7654 | 5-pp-inspP5 + H2O → H+ + myo-inositol-hexakisphosphate + Pi | nucleus | 2.7.4.21 | IP6K2 or PPIP5K2 or PPIP5K1 or IP6K1 | -
HMR_8800 | 1D-myo-inositol-1,3,4,6-tetrakisphosphate + ATP → 1D-myo-inositol-1,3,4,5,6-pentakisphosphate + ADP + H+ | nucleus | 2.7.1.151 | IPMK | -
HMR_8836 | 1D-myo-inositol-bisdiphosphate-tetrakisphosphate + 2 H2O → 1D-myo-inositol-1,3,4,5,6-pentakisphosphate + Pi + PPi | nucleus | 2.7.4.21 | IP6K2 or PPIP5K2 or PPIP5K1 or IP6K1 | -
Diphosphoinositol-1, 3, 4, 6-Tetrakisphosphate Diphosphohydrolase, Nucleus | 1D-myo-inositol-bisdiphosphate-tetrakisphosphate + H2O → 1D-myo-inositol-1,3,4,5,6-pentakisphosphate + H+ + Pi | nucleus | - | IP6K2 or IP6K1 | 11502751
HMR_0663 | H2O + PI pool → 1,2-diacylglycerol-LD-PI pool + inositol-1-phosphate | cytosol | 3.1.4.11 | PLCD4 or PLCG1 or PLCB2 or PLCE1 or PLCB3 or PLCL2 or PLCD3 or PLCD1 or ENSG00000197943 or PLCXD2 | 11509606, 7356635
HMR_4308 | inositol-1-phosphate → glucose-6-phosphate | cytosol | 5.5.1.4 | ISYNA1 | 12941308
HMR_6572 | glucose-6-phosphate → 1D-myo-inositol-3-phosphate | cytosol | 5.5.1.4 | ISYNA1 | -
HMR_6571 | 1D-myo-inositol-3-phosphate + H2O → inositol + Pi | cytosol | 3.1.3.25 | BPNT2 or IMPA1 or IMPA2 | -
HMR_6540 | H2O + inositol-1-phosphate → inositol + Pi | cytosol | 3.1.3.25 | BPNT2 or IMPA1 or IMPA2 | 1319157, 2829849, 2906139, 2999094
HMR_6542 | ATP + PI pool → 1-phosphatidyl-1D-myo-inositol-3-phosphate + ADP + H+ | cytosol | 2.7.1.137 | PIK3C3 | -
HMR_6543 | 1-phosphatidyl-1D-myo-inositol-3-phosphate + H2O → PI pool + Pi | cytosol | 3.1.3.64 | MTMR12 or MTM1 | 7556092
HMR_6546 | ATP + PI pool → 1-phosphatidyl-1D-myo-inositol-4-phosphate + ADP + H+ | cytosol | 2.7.1.67 | PI4K2B or PI4KB or PI4K2A or PI4KA or ENSG00000281028 | 7556092
HMR_6547 | 1-phosphatidyl-1D-myo-inositol-4-phosphate + H2O → PI pool + Pi | cytosol | 3.1.3.- | MTMR7 or PHPT1 or MTMR1 or MTMR2 or NT5DC3 or FIG4 or NT5C or SGPP1 or CTDSPL2 or MTMR6 or DUSP11 or PTPDC1 or MTMR14 or INPPL1 or PMPCA or INPP5F or NT5M or PLPP6 or SACM1L or MDP1 | 7556092
HMR_6579 | ATP + PI pool → 1-phosphatidyl-1D-myo-inositol-5-phosphate + ADP | cytosol | 2.7.1.68 | PIP5K1A or PIP5KL1 or PIP5K1C | 9211928, 10231032, 11493657, 10358929
HMR_6554 | 1-phosphatidyl-1D-myo-inositol-5-phosphate + ATP → ADP + phosphatidylinositol-4,5-bisphosphate | cytosol | 2.7.1.149 | PIP4K2A or PIP4K2C or PIP4K2B | 9356448, 7567999, 11756679, 9295334, 7556092
HMR_6552 | H2O + phosphatidylinositol-4,5-bisphosphate → 1-phosphatidyl-1D-myo-inositol-4-phosphate + Pi | cytosol | 3.1.3.36 | SYNJ2 or OCRL or INPP5E or SYNJ1 or INPP5B | -
HMR_6548 | 1-phosphatidyl-1D-myo-inositol-4-phosphate + ATP → 1-phosphatidyl-1D-myo-inositol-3,4-bisphosphate + ADP + H+ | cytosol | 2.7.1.154 | PIK3C2A and PIK3C2B | -
1-Phosphatidyl-1D-Myo-Inositol-3, 4-Bisphosphate 4-Phosphohydrolase | 1-phosphatidyl-1D-myo-inositol-3,4-bisphosphate + H2O → 1-phosphatidyl-1D-myo-inositol-3-phosphate + Pi | cytosol | 3.1.3.66 | INPP4A or INPP4B | -
HMR_6544 | 1-phosphatidyl-1D-myo-inositol-3-phosphate + ATP → 1-phosphatidyl-myo-inositol-3,5-bisphosphate + ADP | cytosol | 2.7.1.150 | PIKFYVE | 9211928, 10231032, 11493657, 10358929
HMR 6545 | 1-phosphatidyl-myo-inositol-3,5-bisphosphate + H2O → 1-phosphatidyl-1D-myo-inositol-3-phosphate + Pi | cytosol | 3.1.3.- | MTMR7 or PHPT1 or MTMR1 or MTMR2 or NT5DC3 or FIG4 or NT5C or SGPP1 or CTDSPL2 or MTMR6 or DUSP11 or PTPDC1 or MTMR14 or INPPL1 or PMPCA or INPP5F or NT5M or PLPP6 or SACM1L or MDP1 | -
HMR_8813 | 1-phosphatidyl-1D-myo-inositol-3-phosphate + ATP → 1-phosphatidyl-1D-myo-inositol-3,4-bisphosphate + ADP + H+ | cytosol | 2.7.1.68 | PIP5K1A or PIP5KL1 or PIP5K1C | -
Phosphatidylinositol-3, 4, 5-Trisphosphate 3-Phosphatase | 1-phosphatidyl-1D-myo-inositol-3,4-bisphosphate + H2O → 1-phosphatidyl-1D-myo-inositol-4-phosphate + Pi | cytosol | 3.1.3.67 | PTEN | -
HMR_6551 | 1-phosphatidyl-1D-myo-inositol-4-phosphate + ATP → ADP + H+ + phosphatidylinositol-4,5-bisphosphate | cytosol | 2.7.1.68 | PIP5K1A or PIP5KL1 or PIP5K1C | -
HMR_6553 | H2O + phosphatidylinositol-4,5-bisphosphate → 1-phosphatidyl-1D-myo-inositol-5-phosphate + Pi | cytosol | 3.1.3.78 | PIP4P2 or PIP4P1 | -
Phosphatidylinositol-3, 4, 5-Trisphosphate 3-Phosphatase | 1-phosphatidyl-1D-myo-inositol-5-phosphate + H2O → PI pool + Pi | cytosol | 3.1.3.67 | PTEN | 7556092, 9367831
HMR_8832 | H2O + PI pool → 1,2-diacylglycerol-LD-TAG pool + H+ + inositol-1-phosphate | cytosol | 3.1.4.11 | PLCD4 or PLCG1 or PLCB2 or PLCE1 or PLCB3 or PLCL2 or PLCD3 or PLCD1 or ENSG00000197943 or PLCXD2 | -
HMR_6587 | 1-phosphatidyl-1D-myo-inositol-5-phosphate + ATP → 1-phosphatidyl-myo-inositol-3,5-bisphosphate + ADP + H+ | cytosol | 2.7.1.137 | PIK3C3 | 9211928, 9043658, 11493657, 10358929
HMR_8824 | 1-phosphatidyl-1D-myo-inositol-5-phosphate + ATP → ADP + H+ + phosphatidylinositol-3,5-bisphosphate | cytosol | 2.7.1.137 | PIK3C3 | -
HMR_6591 | H2O + phosphatidylinositol-3,5-bisphosphate → 1-phosphatidyl-1D-myo-inositol-5-phosphate + Pi | cytosol | 3.1.3.- | MTMR7 or PHPT1 or MTMR1 or MTMR2 or NT5DC3 or FIG4 or NT5C or SGPP1 or CTDSPL2 or MTMR6 or DUSP11 or PTPDC1 or MTMR14 or INPPL1 or PMPCA or INPP5F or NT5M or PLPP6 or SACM1L or MDP1 | 7556092
1-Phosphatidylinositol-4-Phosphate 5-Kinase | ATP + phosphatidylinositol-3,5-bisphosphate → ADP + H+ + phosphatidylinositol-3,4,5-trisphosphate | cytosol | 2.7.1.68 | PIP5K1A or PIP5KL1 or PIP5K1C | 9211928, 10231032, 11493657, 10358929
HMR_6556 | H2O + phosphatidylinositol-3,4,5-trisphosphate → phosphatidylinositol-4,5-bisphosphate + Pi | cytosol | 3.1.3.67 | PTEN | -
HMR_6555 | ATP + phosphatidylinositol-4,5-bisphosphate → ADP + H+ + phosphatidylinositol-3,4,5-trisphosphate | cytosol | 2.7.1.153 | (PIK3CA and PIK3R1) or PIK3CB or PIK3R2 or PIK3R3 or HCST or PIK3R6 | -
HMR_6557 | H2O + phosphatidylinositol-3,4,5-trisphosphate → 1-phosphatidyl-1D-myo-inositol-3,4-bisphosphate + Pi | cytosol | 3.1.3.- | MTMR7 or PHPT1 or MTMR1 or MTMR2 or NT5DC3 or FIG4 or NT5C or SGPP1 or CTDSPL2 or MTMR6 or DUSP11 or PTPDC1 or MTMR14 or INPPL1 or PMPCA or INPP5F or NT5M or PLPP6 or SACM1L or MDP1 | 7556092
HMR_6592 | 1-phosphatidyl-1D-myo-inositol-3,4-bisphosphate + ATP → ADP + H+ + phosphatidylinositol-3,4,5-trisphosphate | cytosol | 2.7.1.68 | PIP5K1A or PIP5KL1 or PIP5K1C | 9211928, 10231032, 11493657, 10358929
Phosphatidylinositol-3, 4, 5-Trisphosphate 3-Phosphatase | H2O + phosphatidylinositol-3,4,5-trisphosphate → phosphatidylinositol-3,5-bisphosphate + Pi | cytosol | 3.1.3.67 | PTEN | 7556092
HMR_6559 | H2O + phosphatidylinositol-4,5-bisphosphate → 1,2-diacylglycerol-LD-TAG pool + D-myo-inositol-1,4,5-trisphosphate + H+ | cytosol | 3.1.4.11 | PLCD4 or PLCG1 or PLCB2 or PLCE1 or PLCB3 or PLCL2 or PLCD3 or PLCD1 or ENSG00000197943 or PLCXD2 | -
HMR_6560 | D-myo-inositol-1,4,5-trisphosphate + H2O → 1D-myo-inositol-1,4-bisphosphate + Pi | cytosol | 3.1.3.56 | INPP5A or INPP5K | -
HMR_6561 | 1D-myo-inositol-1,4-bisphosphate + H2O → 1D-myo-inositol-4-phosphate + Pi | cytosol | 3.1.3.57 | INPP1 | -
HMR_6562 | 1D-myo-inositol-4-phosphate + H2O → inositol + Pi | cytosol | 3.1.3.25 | BPNT2 or IMPA1 or IMPA2 | -
HMR_6563 | ATP + D-myo-inositol-1,4,5-trisphosphate → 1D-myo-inositol-1,3,4,5-tetrakisphosphate + ADP + H+ | cytosol | 2.7.1.127 | ITPKC or ITPKA or ITPKB | -
HMR_6564 | 1D-myo-inositol-1,3,4,5-tetrakisphosphate + H2O → D-myo-inositol-1,4,5-trisphosphate + Pi | cytosol | 3.1.3.62 | MINPP1 | -
HMR_6573 | ATP + D-myo-inositol-1,4,5-trisphosphate → 1D-myo-inositol-1,4,5,6-tetrakisphosphate + ADP + H+ | cytosol | 2.7.1.151 | IPMK | -
HMR_6574 | 1D-myo-inositol-1,4,5,6-tetrakisphosphate + ATP → 1D-myo-inositol-1,3,4,5,6-pentakisphosphate + ADP + H+ | cytosol | 2.7.1.151 | IPMK | -
HMR_6575 | 1D-myo-inositol-1,3,4,5,6-pentakisphosphate + ADP + H+ ⇌ 1D-myo-inositol-3,4,5,6-tetrakisphosphate + ATP | cytosol | 2.7.1.134 | ITPK1 | -
HMR_6576 | 1D-myo-inositol-1,3,4,5,6-pentakisphosphate + ATP → ADP + H+ + myo-inositol-hexakisphosphate | cytosol | 2.7.1.158 | IPPK | -
HMR_7652 | ATP + myo-inositol-hexakisphosphate → 5-pp-inspP5 + ADP | cytosol | 2.7.4.21 | IP6K2 or PPIP5K2 or PPIP5K1 or IP6K1 | -
HMR_7655 | 5-pp-inspP5 + H2O → H+ + myo-inositol-hexakisphosphate + Pi | cytosol | 3.6.1.52 | NUDT4 or NUDT3 | -
HMR_7656 | 5-pp-inspP5 + ATP → 1D-myo-inositol-bisdiphosphate-tetrakisphosphate + ADP | cytosol | 2.7.4.24 | PPIP5K2 or PPIP5K1 | -
HMR_8835 | 1D-myo-inositol-bisdiphosphate-tetrakisphosphate + 2 H2O → 1D-myo-inositol-1,3,4,5,6-pentakisphosphate + Pi + PPi | cytosol | 2.7.4.21 | IP6K2 or PPIP5K2 or PPIP5K1 or IP6K1 | -
Diphosphoinositol-1, 3, 4, 6-Tetrakisphosphate Diphosphohydrolase | 1D-myo-inositol-bisdiphosphate-tetrakisphosphate + H2O → 1D-myo-inositol-1,3,4,5,6-pentakisphosphate + H+ + Pi | cytosol | 3.1.4.3 | IP6K1 | 11502751
HMR_6565 | 1D-myo-inositol-1,3,4,5-tetrakisphosphate + H2O → 1D-myo-inositol-1,3,4-trisphosphate + Pi | cytosol | 3.1.3.56, 3.1.3.86 | INPP5A or INPP5K or INPP5D | -
HMR_6566 | 1D-myo-inositol-1,3,4-trisphosphate + ATP → 1D-myo-inositol-1,3,4,5-tetrakisphosphate + ADP + H+ | cytosol | 2.7.1.159 | ITPK1 | -
HMR_6567 | 1D-myo-inositol-1,3,4-trisphosphate + ATP → 1D-myo-inositol-1,3,4,6-tetrakisphosphate + ADP + H+ | cytosol | 2.7.1.159 | ITPK1 | -
HMR_6568 | 1D-myo-inositol-1,3,4,6-tetrakisphosphate + ATP → 1D-myo-inositol-1,3,4,5,6-pentakisphosphate + ADP + H+ | cytosol | 2.7.1.140 | IPMK | -
HMR_6569 | 1D-myo-inositol-1,3,4-trisphosphate + H2O → 1D-myo-inositol-3,4-bisphosphate + Pi | cytosol | 3.1.3.57 | INPP1 | -
HMR_6570 | 1D-myo-inositol-3,4-bisphosphate + H2O → 1D-myo-inositol-3-phosphate + Pi | cytosol | 3.1.3.66 | INPP4A or INPP4B | -
HMR_8801 | 1D-myo-inositol-1,3,4-trisphosphate + H2O → inositol-1,3-bisphosphate + Pi | cytosol | - | - | -
HMR_8802 | H2O + inositol-1,3-bisphosphate → inositol-1-phosphate + Pi | cytosol | - | MTM1 | -
HMR_8822 | 1-phosphatidyl-1D-myo-inositol-4-phosphate + H2O → 1,2-diacylglycerol-LD-TAG pool + 1D-myo-inositol-1,4-bisphosphate + H+ | cytosol | 3.1.4.11 | PLCD4 or PLCG1 or PLCB2 or PLCE1 or PLCB3 or PLCL2 or PLCD3 or PLCD1 or ENSG00000197943 or PLCXD2 | -
HMR_8815 | 1-phosphatidyl-1D-myo-inositol-3-phosphate + ATP → ADP + H+ + phosphatidylinositol-3,5-bisphosphate | cytosol | 2.7.1.68 | PIP5K1A or PIP5KL1 or PIP5K1C | -
1-Phosphatidylinositol-4-Phosphate 5-Kinase | ATP + PI pool → 1-phosphatidyl-1D-myo-inositol-5-phosphate + ADP | Golgi apparatus | 2.7.1.68 | PIP5K1A or PIP5KL1 or PIP5K1C | 9211928, 10231032, 11493657, 10358929
Phosphatidylinositol-3, 4, 5-Trisphosphate 3-Phosphatase | 1-phosphatidyl-1D-myo-inositol-5-phosphate + H2O → PI pool + Pi | Golgi apparatus | 3.1.3.67 | PTEN | 7556092, 9367831
HMR_6581 | ATP + PI pool → 1-phosphatidyl-1D-myo-inositol-5-phosphate + ADP | endoplasmic reticulum | 2.7.1.68 | PIP5K1A or PIP5KL1 or PIP5K1C | 9211928, 10231032, 11493657, 10358929
HMR_6585 | 1-phosphatidyl-1D-myo-inositol-5-phosphate + H2O → PI pool + Pi | endoplasmic reticulum | 3.1.3.67 | PTEN | 7556092, 9367831
HMR_8799 | 1D-myo-inositol-1,3,4,5-tetrakisphosphate + ATP → 1D-myo-inositol-1,3,4,5,6-pentakisphosphate + ADP + H+ | nucleus | 2.7.1.151 | IPMK | -
HMR_8803 | 1D-myo-inositol-1,4,5,6-tetrakisphosphate + ATP → 1D-myo-inositol-1,3,4,5,6-pentakisphosphate + ADP + H+ | nucleus | 2.7.1.151 | IPMK | -
HMR_8804 | ATP + D-myo-inositol-1,4,5-trisphosphate → 1D-myo-inositol-1,4,5,6-tetrakisphosphate + ADP + H+ | nucleus | 2.7.1.151 | IPMK | -
HMR_8805 | ATP + D-myo-inositol-1,4,5-trisphosphate → 1D-myo-inositol-1,3,4,5-tetrakisphosphate + ADP + H+ | nucleus | 2.7.1.151 | IPMK | -
HMR_8807 | H2O + phosphatidylinositol-3,4,5-trisphosphate → phosphatidylinositol-4,5-bisphosphate + Pi | nucleus | 3.1.3.67 | PTEN | -
HMR_8816 | ATP + phosphatidylinositol-4,5-bisphosphate → ADP + H+ + phosphatidylinositol-3,4,5-trisphosphate | nucleus | - | PIK3CB or PIK3CA | -
HMR_8808 | H2O + phosphatidylinositol-3,4,5-trisphosphate → 1-phosphatidyl-1D-myo-inositol-3,4-bisphosphate + Pi | nucleus | - | INPPL1 or INPP5D | -
HMR_8809 | 1-phosphatidyl-1D-myo-inositol-3,4-bisphosphate + H2O → 1-phosphatidyl-1D-myo-inositol-4-phosphate + Pi | nucleus | - | MTM1 | -
HMR_8819 | 1-phosphatidyl-1D-myo-inositol-4-phosphate + ATP → 1-phosphatidyl-1D-myo-inositol-3,4-bisphosphate + ADP + H+ | nucleus | - | PIK3C2A and PIK3C2B | -
HMR_8810 | 1-phosphatidyl-1D-myo-inositol-3,4-bisphosphate + H2O → 1-phosphatidyl-1D-myo-inositol-3-phosphate + Pi | nucleus | - | INPP4A or INPP4B | -
HMR_8812 | 1-phosphatidyl-1D-myo-inositol-3-phosphate + H2O → PI pool + Pi | nucleus | - | MTM1 | -
HMR_8829 | ATP + PI pool → 1-phosphatidyl-1D-myo-inositol-3-phosphate + ADP + H+ | nucleus | - | PIK3C3 | -
HMR_8814 | 1-phosphatidyl-1D-myo-inositol-3-phosphate + ATP → 1-phosphatidyl-1D-myo-inositol-3,4-bisphosphate + ADP + H+ | nucleus | - | PIP5K1A or PIP5KL1 or PIP5K1C | -
HMR_8811 | 1-phosphatidyl-1D-myo-inositol-3,4-bisphosphate + ATP → ADP + H+ + phosphatidylinositol-3,4,5-trisphosphate | nucleus | - | PIP5K1A or PIP5KL1 or PIP5K1C | -
HMR_8830 | ATP + PI pool → 1-phosphatidyl-1D-myo-inositol-4-phosphate + ADP + H+ | nucleus | - | PI4K2B or PI4KB or PI4K2A or PI4KA or ENSG00000281028 | -
HMR_8821 | 1-phosphatidyl-1D-myo-inositol-4-phosphate + ATP → ADP + H+ + phosphatidylinositol-4,5-bisphosphate | nucleus | - | PIP5K1A or PIP5KL1 or PIP5K1C | -
HMR_8817 | H2O + phosphatidylinositol-4,5-bisphosphate → 1-phosphatidyl-1D-myo-inositol-4-phosphate + Pi | nucleus | - | SYNJ2 or OCRL or INPP5E or SYNJ1 or INPP5B | -
HMR_8818 | H2O + phosphatidylinositol-4,5-bisphosphate → 1,2-diacylglycerol-LD-TAG pool + D-myo-inositol-1,4,5-trisphosphate + H+ | nucleus | 3.1.4.11 | PLCD4 or PLCG1 or PLCB2 or PLCE1 or PLCB3 or PLCD3 or PLCD1 or ENSG00000197943 | -
HMR_8831 | ATP + PI pool → 1-phosphatidyl-1D-myo-inositol-5-phosphate + ADP | nucleus | - | PIP5K1A or PIP5KL1 or PIP5K1C | -
HMR_8826 | 1-phosphatidyl-1D-myo-inositol-5-phosphate + ATP → ADP + phosphatidylinositol-4,5-bisphosphate | nucleus | - | PIP4K2A or PIP4K2C or PIP4K2B | -

Genes: PLCD4, PLCG1, PLCB2, PLCE1, PLCB3, PLCL2, PLCD3, PLCD1, ENSG00000197943, PLCXD2, ISYNA1, BPNT2, IMPA1, IMPA2, PIK3C3, MTMR12, MTM1, PIKFYVE, MTMR7, PHPT1, MTMR1, MTMR2, NT5DC3, FIG4, NT5C, SGPP1, CTDSPL2, MTMR6, DUSP11, PTPDC1, MTMR14, INPPL1, PMPCA, INPP5F, NT5M, PLPP6, SACM1L, MDP1, PI4K2B, PI4KB, PI4K2A, PI4KA, ENSG00000281028, PIK3C2A, PIK3C2B, INPP4A, INPP4B, PTEN, PIP5K1A, PIP5KL1, PIP5K1C, SYNJ2, OCRL, INPP5E, SYNJ1, INPP5B, PIP4P2, PIP4P1, PIP4K2A, PIP4K2C, PIP4K2B, PIK3CA, PIK3R1, PIK3CB, PIK3R2, PIK3R3, HCST, PIK3R6, INPP5A, INPP5K, INPP1, ITPKC, ITPKA, ITPKB, MINPP1, INPP5D, ITPK1, IPMK, IPPK, IP6K2, PPIP5K2, PPIP5K1, IP6K1, NUDT4, NUDT3

Subsystem: Inositol phosphate metabolism